Cardiolipin Biosynthesis CL(11:0/a-13:0/19:0/i-21:0) (PW187494)

Organism: Homo sapiens
Category: Metabolic

Description:
Cardiolipin (CL) is an important component of the inner mitochondrial membrane where it constitutes about 20% of the total lipid composition. It is essential for the optimal function of numerous enzymes that are involved in mitochondrial energy metabolism (Wikipedia). Cardiolipin biosynthesis occurs mainly in the mitochondria, but there also exists an alternative synthesis route for CDP-diacylglycerol that takes place in the endoplasmic reticulum. This second route may supplement this pathway. All membrane-localized enzymes are coloured dark green in the image. First, dihydroxyacetone phosphate (or glycerone phosphate) from glycolysis is used by the cytosolic enzyme glycerol-3-phosphate dehydrogenase [NAD(+)] to synthesize sn-glycerol 3-phosphate. Second, the mitochondrial outer membrane enzyme glycerol-3-phosphate acyltransferase esterifies an acyl-group to the sn-1 position of sn-glycerol 3-phosphate to form 1-acyl-sn-glycerol 3-phosphate (lysophosphatidic acid or LPA). Third, the enzyme 1-acyl-sn-glycerol-3-phosphate acyltransferase converts LPA into phosphatidic acid (PA or 1,2-diacyl-sn-glycerol 3-phosphate) by esterifying an acyl-group to the sn-2 position of the glycerol backbone. PA is then transferred to the inner mitochondrial membrane to continue cardiolipin synthesis. Fourth, magnesium-dependent phosphatidate cytidylyltransferase catalyzes the conversion of PA into CDP-diacylglycerol. Fifth, CDP-diacylglycerol--glycerol-3-phosphate 3-phosphatidyltransferase synthesizes phosphatidylglycerophosphate (PGP). Sixth, phosphatidylglycerophosphatase and protein-tyrosine phosphatase dephosphorylates PGP to form phosphatidylglycerol (PG). Last, cardiolipin synthase catalyzes the synthesis of cardiolipin by transferring a phosphatidyl group from a second CDP-diacylglycerol to PG. It requires a divalent metal cation cofactor.

References:
PMID 16678169, PMID 21173190, PMID 22409430, PMID 18238778, PMID 16460752